One subsystem of ccme_p (ZOROLOLO/Chroococcidiopsis_GEM), a genome-scale metabolic model of an organism or community that the file does not name: 44 reactions and 7 genes.

reaction | equation | compartment | EC | gene rule | PMID
Succinate:CoA ligase (ADP-forming) | ATP + CoA + Succinate ⇌ Phosphate + ADP + Succinyl-CoA | cytosol | 6.2.1.5 | NZ_CP083761_1_453 and NZ_CP083761_1_454 | -
Succinyl-CoA:acetyl-CoA C-acyltransferase | CoA + 3-Oxoadipyl-CoA → Acetyl-CoA + Succinyl-CoA | cytosol | 2.3.1.16, 2.3.1.9 | NZ_CP083761_1_3065 or NZ_CP083761_1_3509 | -
(S)-3-Hydroxybutanoyl-CoA:NAD+ oxidoreductase | NAD + (S)-3-Hydroxybutyryl-CoA ⇌ H+ + NADH + Acetoacetyl-CoA | cytosol | 1.1.1.35 | NZ_CP083761_1_2236 or NZ_CP083761_1_3066 or NZ_CP083762_1_676 | -
Itaconate:CoA ligase (ADP-forming) | H+ + ATP + CoA + Itaconate ⇌ Phosphate + ADP + Itaconyl-CoA | cytosol | 6.2.1.5 | NZ_CP083761_1_453 and NZ_CP083761_1_454 | -
3-Hydroxypropionyl-CoA hydro-lyase | 3-Hydroxypropanoyl-CoA ⇌ H2O + Acrylyl-CoA | cytosol | 4.2.1.17 | NZ_CP083761_1_3066 | -
3-Hydroxyisopentyl-CoA hydro-lyase | 3-Hydroxyisovaleryl-CoA ⇌ H2O + H+ + Dimethylacryloyl-CoA | cytosol | 4.2.1.17 | NZ_CP083761_1_3066 | -
(S)-3-Hydroxydodecanoyl-CoA hydro-lyase | (S)-3-Hydroxydodecanoyl-CoA ⇌ H2O + (2E)-Dodecenoyl-CoA | cytosol | 4.2.1.17 | NZ_CP083761_1_3066 | -
(2S,3S)-3-Hydroxy-2-methylbutanoyl-CoA hydro-liase | 2-methyl-3-hydroxy-butyryl-CoA ⇌ H2O + Tiglyl-CoA | cytosol | 4.2.1.17 | NZ_CP083761_1_3066 | -
Enoyl-CoA-hydratase-1 | H2O + H+ + Tiglyl-CoA ⇌ 3-Hydroxy-2-methyl-butyryl-CoA | cytosol | 4.2.1.17 | NZ_CP083761_1_3066 | -
(S)-3-Hydroxyisobutyryl-CoA hydro-lyase | H2O + Methacrylyl-CoA ⇌ (S)-3-Hydroxyisobutyryl-CoA | cytosol | 4.2.1.17 | NZ_CP083761_1_3066 | -
(S)-3-Hydroxyhexadecanoyl-CoA:NAD+ oxidoreductase | NAD + (S)-3-Hydroxyhexadecanoyl-CoA ⇌ H+ + NADH + 3-Oxopalmitoyl-CoA | cytosol | 1.1.1.35 | NZ_CP083761_1_2236 or NZ_CP083761_1_3066 or NZ_CP083762_1_676 | -
(S)-3-Hydroxyhexadecanoyl-CoA hydro-lyase | (S)-3-Hydroxyhexadecanoyl-CoA ⇌ H2O + (2E)-Hexadecenoyl-CoA | cytosol | 4.2.1.17 | NZ_CP083761_1_3066 | -
(S)-3-Hydroxydodecanoyl-CoA:NAD+ oxidoreductase | NAD + (S)-3-Hydroxydodecanoyl-CoA ⇌ H+ + NADH + 3-Oxododecanoyl-CoA | cytosol | 1.1.1.35 | NZ_CP083761_1_2236 or NZ_CP083761_1_3066 or NZ_CP083762_1_676 | -
(S)-Hydroxydecanoyl-CoA:NAD+ oxidoreductase | NAD + (S)-Hydroxydecanoyl-CoA ⇌ H+ + NADH + 3-Oxodecanoyl-CoA | cytosol | 1.1.1.35 | NZ_CP083761_1_2236 or NZ_CP083761_1_3066 or NZ_CP083762_1_676 | -
(S)-Hydroxydecanoyl-CoA hydro-lyase | (S)-Hydroxydecanoyl-CoA ⇌ H2O + (2E)-Decenoyl-CoA | cytosol | 4.2.1.17 | NZ_CP083761_1_3066 | -
(S)-Hydroxyoctanoyl-CoA:NAD+ oxidoreductase | NAD + (S)-Hydroxyoctanoyl-CoA ⇌ H+ + NADH + 3-Oxooctanoyl-CoA | cytosol | 1.1.1.35 | NZ_CP083761_1_2236 or NZ_CP083761_1_3066 or NZ_CP083762_1_676 | -
(S)-Hydroxyoctanoyl-CoA hydro-lyase | (S)-Hydroxyoctanoyl-CoA ⇌ H2O + (2E)-Octenoyl-CoA | cytosol | 4.2.1.17 | NZ_CP083761_1_3066 | -
(S)-Hydroxyhexanoyl-CoA:NAD+ oxidoreductase | NAD + (S)-Hydroxyhexanoyl-CoA ⇌ H+ + NADH + 3-Oxohexanoyl-CoA | cytosol | 1.1.1.35 | NZ_CP083761_1_2236 or NZ_CP083761_1_3066 or NZ_CP083762_1_676 | -
(S)-Hydroxyhexanoyl-CoA hydro-lyase | (S)-Hydroxyhexanoyl-CoA ⇌ H2O + (2E)-Hexenoyl-CoA | cytosol | 4.2.1.17 | NZ_CP083761_1_3066 | -
3alpha,7alpha,24-trihydroxy-5beta-cholestanoyl-CoA:NAD+ oxidoreductase | NAD + 3alpha,7alpha,24-Trihydroxy-5beta-cholestanoyl-CoA ⇌ H+ + NADH + 3alpha,7alpha-Dihydroxy-5beta-24-oxocholestanoyl-CoA | cytosol | 1.1.1.35 | NZ_CP083761_1_2236 or NZ_CP083761_1_3066 or NZ_CP083762_1_676 | -
3alpha,7alpha,12alpha,24-tetrahydroxy-5beta-cholestanoyl-CoA:NAD+ oxidoreductase | NAD + 3alpha,7alpha,12alpha,24-Tetrahydroxy-5beta-cholestanoyl-CoA ⇌ H+ + NADH + 3alpha,7alpha,12alpha-Trihydroxy-5beta-24-oxocholestanoyl-CoA | cytosol | 1.1.1.35 | NZ_CP083761_1_2236 or NZ_CP083761_1_3066 or NZ_CP083762_1_676 | -
3alpha,7alpha,12alpha,24-tetrahydroxy-5beta-cholestanoyl-CoA:NAD+ oxidoreductase | NAD + (24R,25R)-3alpha,7alpha,12alpha,24-Tetrahydroxy-5beta-cholestan-26- oyl-CoA ⇌ H+ + NADH + 3alpha,7alpha,12alpha-Trihydroxy-5beta-24-oxocholestanoyl-CoA | cytosol | 1.1.1.35 | NZ_CP083761_1_2236 or NZ_CP083761_1_3066 or NZ_CP083762_1_676 | -
(3S)-3-Hydroxyacyl-CoA:NAD+ oxidoreductase | NAD + (Hydroxymethylphenyl)succinyl-CoA ⇌ H+ + NADH + Benzoylsuccinyl-CoA | cytosol | 1.1.1.35 | NZ_CP083761_1_2236 or NZ_CP083761_1_3066 or NZ_CP083762_1_676 | -
cis-2-Methyl-5-isopropylhexa-2,5-dienoyl-CoA hydro-lyase | H2O + cis-2-Methyl-5-isopropylhexa-2,5-dienoyl-CoA ⇌ 3-Hydroxy-2,6-dimethyl-5-methylene-heptanoyl-CoA | cytosol | 4.2.1.17 | NZ_CP083761_1_3066 | -
trans-2-Methyl-5-isopropylhexa-2,5-dienoyl-CoA hydro-lyase | H2O + trans-2-Methyl-5-isopropylhexa-2,5-dienoyl-CoA ⇌ 3-Hydroxy-2,6-dimethyl-5-methylene-heptanoyl-CoA | cytosol | 4.2.1.17 | NZ_CP083761_1_3066 | -
(S)-3-hydroxyacyl-CoA:NAD+ oxidoreductase | H+ + NADH + 3-Oxoadipyl-CoA → NAD + (3S)-3-Hydroxyadipyl-CoA | cytosol | 1.1.1.35 | NZ_CP083761_1_2236 or NZ_CP083761_1_3066 or NZ_CP083762_1_676 | -
(3S)-3-hydroxyacyl-CoA hydro-lyase | H2O + 5-Carboxy-2-pentenoyl-CoA ⇌ H+ + (3S)-3-Hydroxyadipyl-CoA | cytosol | 4.2.1.17 | NZ_CP083761_1_3066 | -
(3S)-3-Hydroxyacyl-CoA:NAD+ oxidoreductase | NAD + (S)-3-Hydroxyacyl-CoA ⇌ H+ + NADH + 3-Oxoacyl-CoA | cytosol | 1.1.1.35 | NZ_CP083761_1_2236 or NZ_CP083761_1_3066 or NZ_CP083762_1_676 | -
(3S)-3-Hydroxyacyl-CoA hydro-lyase | (S)-3-Hydroxyacyl-CoA ⇌ H2O + trans-2-Enoyl-CoA | cytosol | 4.2.1.17 | NZ_CP083761_1_3066 | -
(3R)-3-Hydroxyacyl-CoA hydro-lyase | (R)-3-Hydroxyacyl-CoA ⇌ H2O + cis-2,3-Dehydroacyl-CoA | cytosol | 4.2.1.17 | NZ_CP083761_1_3066 | -
(S)-3-Hydroxytetradecanoyl-CoA:NAD+ oxidoreductase | H+ + NADH + 3-Oxotetradecanoyl-CoA → NAD + (S)-3-Hydroxytetradecanoyl-CoA | cytosol | 1.1.1.35 | NZ_CP083761_1_2236 or NZ_CP083761_1_3066 or NZ_CP083762_1_676 | -
(S)-3-Hydroxytetradecanoyl-CoA hydro-lyase | (S)-3-Hydroxytetradecanoyl-CoA ⇌ H2O + (2E)-Tetradecenoyl-CoA | cytosol | 4.2.1.17 | NZ_CP083761_1_3066 | -
rxn07679 | 3-Hydroxy-OPC8-CoA ⇌ H2O + trans-2-Enoyl-OPC8-CoA | cytosol | 4.2.1.17 | NZ_CP083761_1_3066 | -
rxn07680 | NAD + 3-Hydroxy-OPC8-CoA ⇌ H+ + NADH + 3-Oxo-OPC8-CoA | cytosol | 1.1.1.35 | NZ_CP083761_1_2236 or NZ_CP083761_1_3066 or NZ_CP083762_1_676 | -
rxn07683 | 3-Hydroxy-OPC6-CoA ⇌ H2O + trans-2-Enoyl-OPC6-CoA | cytosol | 4.2.1.17 | NZ_CP083761_1_3066 | -
rxn07684 | NAD + 3-Hydroxy-OPC6-CoA ⇌ H+ + NADH + 3-Oxo-OPC6-CoA | cytosol | 1.1.1.35 | NZ_CP083761_1_2236 or NZ_CP083761_1_3066 or NZ_CP083762_1_676 | -
rxn07687 | 3-Hydroxy-OPC4-CoA ⇌ H2O + trans-2-Enoyl-OPC4-CoA | cytosol | 4.2.1.17 | NZ_CP083761_1_3066 | -
rxn07688 | NAD + 3-Hydroxy-OPC4-CoA ⇌ H+ + NADH + 3-Oxo-OPC4-CoA | cytosol | 1.1.1.35 | NZ_CP083761_1_2236 or NZ_CP083761_1_3066 or NZ_CP083762_1_676 | -
3-hydroxy-5-methylhex-4-enoyl-CoA hydro-lyase | H2O + (2E)-5-Methylhexa-2,4-dienoyl-CoA ⇌ 3-Hydroxy-5-methylhex-4-enoyl-CoA | cytosol | 4.2.1.17 | NZ_CP083761_1_3066 | -
3-hydroxy-5-methylhex-4-enoyl-CoA:NAD+ oxidoreductase | NAD + 3-Hydroxy-5-methylhex-4-enoyl-CoA ⇌ H+ + NADH + 5-Methyl-3-oxo-4-hexenoyl-CoA | cytosol | 1.1.1.35 | NZ_CP083761_1_2236 or NZ_CP083761_1_3066 or NZ_CP083762_1_676 | -
3-hydroxyacyl-CoA dehydratase (3-hydroxyoctadecanoyl-CoA) | (S)-3-Hydroxyoctadecanoyl-CoA ⇌ H2O + (2E)-Octadecenoyl-CoA | cytosol | 4.2.1.17 | NZ_CP083761_1_3066 | -
3-hydroxyacyl-CoA dehydrogenase (3-oxooctadecanoyl-CoA) | NAD + (S)-3-Hydroxyoctadecanoyl-CoA → H+ + NADH + 3-Oxostearoyl-CoA | cytosol | 1.1.1.35 | NZ_CP083761_1_2236 or NZ_CP083761_1_3066 or NZ_CP083762_1_676 | -
Enoyl-CoA hydratase | H2O + H+ + Methacrylyl-CoA ⇌ 3-Hydroxyisobutyryl-CoA | cytosol | 4.2.1.17 | NZ_CP083761_1_3066 | -
3-Hydroxy-2-methylpropanoate:NAD+ oxidoreductase | NAD + (2R)-3-hydroxy-2-methylpropanoate ⇌ H+ + NADH + (2S)-2-methyl-3-oxopropanoate | cytosol | 1.1.1.35 | NZ_CP083761_1_2236 or NZ_CP083761_1_3066 or NZ_CP083762_1_676 | -

Genes: NZ_CP083761_1_453, NZ_CP083761_1_454, NZ_CP083761_1_3065, NZ_CP083761_1_3509, NZ_CP083761_1_2236, NZ_CP083761_1_3066, NZ_CP083762_1_676

Subsystem: adipate biosynthesis